Glyoxylate and dicarboxylate metabolism in an organism or community that the file does not name
Subsystem of GCA_003086385 (mjrimon/Sulfolobus-panGEM), a genome-scale metabolic model of an organism or community that the file does not name. It holds 3 reactions.
The model file names no subsystems; reactions are grouped by the subsystem or pathway that their identifiers have in BiGG, VMH, KEGG or MetaCyc, so a group may be only a fragment of its pathway.

1. Oxalate carboxy-lyase, EC 4.1.1.2
   H+ + Oxalate => CO2 + Formate  (cytosol)

2. glycolaldehyde:NAD+ oxidoreductase, EC 1.2.1.21
   H2O + NAD + Glycolaldehyde <=> 2 H+ + NADH + Glycolate  (cytosol)

3. Glycolate:NADP+ oxidoreductase, EC 1.1.1.26, 1.1.1.79
   NADP + Glycolate <=> H+ + Glyoxalate + NADPH  (cytosol)